Propanoate metabolism in Streptococcus pneumoniae GA47283
Subsystem of AGORA2 Streptococcus pneumoniae GA47283, a genome-scale metabolic model of Streptococcus pneumoniae GA47283, version 2.01. It holds 3 reactions and 4 genes.

1. 2-Oxobutanoate formate lyase (OBTFL), EC 2.3.1.54
   2-Oxobutanoate + CoA -> Formate + Propanoyl-CoA  (cytosol)
   Genes: SPAR91_RS06060 or SPAR91_RS05135

2. Phosphate acetyltransferase (PTA2), EC 2.3.1.8
   phosphate + Propanoyl-CoA -> CoA + Propanoyl phosphate  (cytosol)
   Genes: SPAR91_RS09020

3. Propionate kinase (PPAKr), EC 2.7.2.1
   ADP + Propanoyl phosphate <-> ATP + Propionate  (cytosol)
   Genes: SPAR91_RS13180

Genes: SPAR91_RS06060, SPAR91_RS05135, SPAR91_RS13180, SPAR91_RS09020